# Carbon fixation in photosynthetic organisms - Legionella pneumophila Paris (serogroup 1)
KEGG pathway lpp00710
Organism: Legionella pneumophila Paris (serogroup 1) (Prokaryotes > Bacteria > other Gammaproteobacteria > Legionella)
Projected from a reference pathway through KEGG orthologs, so not all of it need apply to this organism.
Class: Metabolism > Energy metabolism

## CAM (Crassulacean acid metabolism), dark (module M00168, complete in this genome)
Step 1: Phosphoenolpyruvate + CO2 => Oxaloacetate. Orthophosphate + Oxaloacetate <=> H2O + Phosphoenolpyruvate + CO2 (R00345, EC 4.1.1.31). Catalysed by phosphoenolpyruvate carboxylase: lpp1572.
Step 2: Oxaloacetate => (S)-Malate. (S)-Malate + NAD+ <=> Oxaloacetate + NADH + H+ (R00342, EC 1.1.1.37). Catalysed by malate dehydrogenase: mdh (lpp2301).

## Reductive pentose phosphate cycle (Calvin cycle) (module M00165, partly present)
Step 1: CO2 + D-Ribulose 1,5-bisphosphate => 3-Phospho-D-glycerate. Reaction R00024. No gene is listed for this step.
Step 2: 3-Phospho-D-glycerate => 3-Phospho-D-glyceroyl phosphate. ATP + 3-Phospho-D-glycerate <=> ADP + 3-Phospho-D-glyceroyl phosphate (R01512, EC 2.7.2.3). Catalysed by phosphoglycerate kinase: pgk (lpp0152).
Step 3: 3-Phospho-D-glyceroyl phosphate => D-Glyceraldehyde 3-phosphate. D-Glyceraldehyde 3-phosphate + Orthophosphate + NAD+ <=> 3-Phospho-D-glyceroyl phosphate + NADH + H+ (R01061, EC 1.2.1.12). Catalysed by glyceraldehyde 3-phosphate dehydrogenase (phosphorylating): gap (lpp0153).
Step 4: D-Glyceraldehyde 3-phosphate <=> Glycerone phosphate (R01015, EC 5.3.1.1). Catalysed by triosephosphate isomerase (TIM): tpi (lpp2838).
Step 5: D-Glyceraldehyde 3-phosphate + Glycerone phosphate => D-Fructose 1,6-bisphosphate. D-Fructose 1,6-bisphosphate <=> Glycerone phosphate + D-Glyceraldehyde 3-phosphate (R01068, EC 4.1.2.13). Catalysed by fructose-bisphosphate aldolase, class I: lpp0535.
Step 6: D-Fructose 1,6-bisphosphate => D-Fructose 6-phosphate. Reaction R00762. No gene is listed for this step.
Step 7: D-Fructose 6-phosphate + D-Glyceraldehyde 3-phosphate <=> D-Erythrose 4-phosphate + D-Xylulose 5-phosphate (R01067, EC 2.2.1.1). Catalysed by transketolase: tkt (lpp0154).
Step 8: D-Erythrose 4-phosphate + Glycerone phosphate => Sedoheptulose 1,7-bisphosphate. Sedoheptulose 1,7-bisphosphate <=> Glycerone phosphate + D-Erythrose 4-phosphate (R01829, EC 4.1.2.13). Catalysed by fructose-bisphosphate aldolase, class I: lpp0535.
Step 9: From the product of step 7: D-Erythrose 4-phosphate + D-Fructose 6-phosphate => Sedoheptulose 7-phosphate + D-Glyceraldehyde 3-phosphate. Reaction R08575. No gene is listed for this step.
Step 10: From the product of step 8: Sedoheptulose 1,7-bisphosphate => Sedoheptulose 7-phosphate. Reaction R01845. No gene is listed for this step.
Step 11: Sedoheptulose 7-phosphate + D-Glyceraldehyde 3-phosphate <=> D-Ribose 5-phosphate + D-Xylulose 5-phosphate (R01641, EC 2.2.1.1). Catalysed by transketolase: tkt.
Step 12: D-Ribose 5-phosphate <=> D-Ribulose 5-phosphate (R01056, EC 5.3.1.6). Catalysed by ribose 5-phosphate isomerase A: lpp0108.
Step 13: From the product of step 11: D-Xylulose 5-phosphate => D-Ribulose 5-phosphate. D-Ribulose 5-phosphate <=> D-Xylulose 5-phosphate (R01529, EC 5.1.3.1). Catalysed by ribulose-phosphate 3-epimerase: rpe (lpp0721).
Step 14: D-Ribulose 5-phosphate => D-Ribulose 1,5-bisphosphate. Reaction R01523. No gene is listed for this step.

## Further reactions
(S)-Malate <=> Pyruvate + CO2. (S)-Malate + NADP+ <=> Pyruvate + CO2 + NADPH + H+ (R00216, EC 1.1.1.40). Catalysed by malate dehydrogenase (oxaloacetate-decarboxylating)(NADP+): lpp0705.

## Modules complete in this genome
CAM (Crassulacean acid metabolism), dark (M00168)
